Pathway: Lipopolysaccharide biosynthesis - Geobacter sp. M18
KEGG pathway geb00540
Organism: Geobacter sp. M18 (Prokaryotes > Bacteria > Thermodesulfobacteriota > Geobacter)
Projected from a reference pathway through KEGG orthologs, so not all of it need apply to this organism.
Class: Metabolism > Glycan biosynthesis and metabolism

[KDO2-lipid A biosynthesis, Raetz pathway, LpxL-LpxM type (module M00060, partly present)]
(1) UDP-N-acetyl-alpha-D-glucosamine => UDP-3-O-(3-hydroxytetradecanoyl)-N-acetylglucosamine. (3R)-3-Hydroxytetradecanoyl-[acyl-carrier protein] + UDP-N-acetyl-alpha-D-glucosamine <=> Acyl-carrier protein + UDP-3-O-(3-hydroxytetradecanoyl)-N-acetylglucosamine (R04567, EC 2.3.1.129). Catalysed by UDP-N-acetylglucosamine acyltransferase: GM18_0737.
(2) UDP-3-O-(3-hydroxytetradecanoyl)-N-acetylglucosamine => UDP-3-O-(3-hydroxytetradecanoyl)-D-glucosamine. UDP-3-O-(3-hydroxytetradecanoyl)-N-acetylglucosamine + H2O <=> UDP-3-O-(3-hydroxytetradecanoyl)-D-glucosamine + Acetate (R04587, EC 3.5.1.108). Catalysed by UDP-3-O-[3-hydroxymyristoyl] N-acetylglucosamine deacetylase: GM18_0798.
(3) UDP-3-O-(3-hydroxytetradecanoyl)-D-glucosamine => UDP-2,3-bis(3-hydroxytetradecanoyl)glucosamine. UDP-3-O-(3-hydroxytetradecanoyl)-D-glucosamine + (3R)-3-Hydroxytetradecanoyl-[acyl-carrier protein] <=> UDP-2,3-bis(3-hydroxytetradecanoyl)glucosamine + Acyl-carrier protein (R04550, EC 2.3.1.191). Catalysed by UDP-3-O-[3-hydroxymyristoyl] glucosamine N-acyltransferase: GM18_0735.
(4) UDP-2,3-bis(3-hydroxytetradecanoyl)glucosamine => Lipid X. UDP-2,3-bis(3-hydroxytetradecanoyl)glucosamine + H2O <=> UMP + Lipid X (R04549, EC 3.6.1.54). Catalysed by UDP-2,3-diacylglucosamine hydrolase: GM18_3778.
(5) UDP-2,3-bis(3-hydroxytetradecanoyl)glucosamine + Lipid X => Lipid A disaccharide. UDP-2,3-bis(3-hydroxytetradecanoyl)glucosamine + Lipid X <=> UDP + Lipid A disaccharide (R04606, EC 2.4.1.182). Catalysed by lipid-A-disaccharide synthase: GM18_0738.
(6) Lipid A disaccharide => 2,3,2'3'-Tetrakis(3-hydroxytetradecanoyl)-D-glucosaminyl-1,6-beta-D-glucosamine 1,4'-bisphosphate. ATP + Lipid A disaccharide <=> ADP + 2,3,2'3'-Tetrakis(3-hydroxytetradecanoyl)-D-glucosaminyl-1,6-beta-D-glucosamine 1,4'-bisphosphate (R04657, EC 2.7.1.130). Catalysed by tetraacyldisaccharide 4'-kinase: GM18_0742.
(7) 2,3,2'3'-Tetrakis(3-hydroxytetradecanoyl)-D-glucosaminyl-1,6-beta-D-glucosamine 1,4'-bisphosphate => 3-Deoxy-D-manno-octulosonyl-lipid IV(A). 2,3,2'3'-Tetrakis(3-hydroxytetradecanoyl)-D-glucosaminyl-1,6-beta-D-glucosamine 1,4'-bisphosphate + CMP-3-deoxy-D-manno-octulosonate <=> 3-Deoxy-D-manno-octulosonyl-lipid IV(A) + CMP (R04658, EC 2.4.99.12). Catalysed by 3-deoxy-D-manno-octulosonic-acid transferase: GM18_0741.
(8) 3-Deoxy-D-manno-octulosonyl-lipid IV(A) => KDO2-lipid IVA. 3-Deoxy-D-manno-octulosonyl-lipid IV(A) + CMP-3-deoxy-D-manno-octulosonate <=> KDO2-lipid IVA + CMP (R05074, EC 2.4.99.13). Catalysed by 3-deoxy-D-manno-octulosonic-acid transferase: GM18_0741.
(9) KDO2-lipid IVA => Lauroyl-KDO2-lipid IV(A). Dodecanoyl-[acyl-carrier protein] + KDO2-lipid IVA <=> Lauroyl-KDO2-lipid IV(A) + Acyl-carrier protein (R05146, EC 2.3.1.241). Catalysed by Kdo2-lipid IVA lauroyltransferase/acyltransferase: GM18_0740, GM18_2717.
(10) Lauroyl-KDO2-lipid IV(A) => KDO2-lipid A. Reaction R05075. No gene is listed for this step.

[Further reactions]
Lipid IVB => Deacyl-lipid IVB. Lipid IVB + H2O <=> Deacyl-lipid IVB + (R)-3-Hydroxymyristic acid (R12198, EC 3.1.1.-). Catalysed by lipid A 3-O-deacylase: GM18_4048.
2,3,2'3'-Tetrakis(3-hydroxytetradecanoyl)-D-glucosaminyl-1,6-beta-D-glucosamine 1,4'-bisphosphate => Deacyl-lipid IVA. 2,3,2'3'-Tetrakis(3-hydroxytetradecanoyl)-D-glucosaminyl-1,6-beta-D-glucosamine 1,4'-bisphosphate + H2O <=> Deacyl-lipid IVA + (R)-3-Hydroxymyristic acid (R12199, EC 3.1.1.-). Catalysed by lipid A 3-O-deacylase: GM18_4048.
D-Arabinose 5-phosphate => 3-Deoxy-D-manno-octulosonate 8-phosphate. 3-Deoxy-D-manno-octulosonate 8-phosphate + Orthophosphate <=> Phosphoenolpyruvate + D-Arabinose 5-phosphate + H2O (R03254, EC 2.5.1.55). Catalysed by 2-dehydro-3-deoxyphosphooctonate aldolase (KDO 8-P synthase): GM18_1425.
3-Deoxy-D-manno-octulosonate 8-phosphate => 3-Deoxy-D-manno-octulosonate. 3-Deoxy-D-manno-octulosonate 8-phosphate + H2O <=> 3-Deoxy-D-manno-octulosonate + Orthophosphate (R03350, EC 3.1.3.45). Catalysed by 3-deoxy-D-manno-octulosonate 8-phosphate phosphatase (KDO 8-P phosphatase): GM18_1427.
3-Deoxy-D-manno-octulosonate => CMP-3-deoxy-D-manno-octulosonate. CTP + 3-Deoxy-D-manno-octulosonate <=> Diphosphate + CMP-3-deoxy-D-manno-octulosonate (R03351, EC 2.7.7.38). Catalysed by 3-deoxy-manno-octulosonate cytidylyltransferase (CMP-KDO synthetase): GM18_1423.
Sedoheptulose 7-phosphate <=> D-glycero-beta-D-manno-Heptose 7-phosphate (R05645, EC 5.3.1.28). Catalysed by D-sedoheptulose 7-phosphate isomerase: GM18_2366.
D-glycero-beta-D-manno-Heptose 7-phosphate => D-glycero-beta-D-manno-Heptose 1,7-bisphosphate. ATP + D-glycero-beta-D-manno-Heptose 7-phosphate <=> ADP + D-glycero-beta-D-manno-Heptose 1,7-bisphosphate (R05646, EC 2.7.1.167). Catalysed by D-beta-D-heptose 7-phosphate kinase / D-beta-D-heptose 1-phosphate adenosyltransferase: GM18_0753.
D-glycero-beta-D-manno-Heptose 1,7-bisphosphate => D-glycero-beta-D-manno-Heptose 1-phosphate. D-glycero-beta-D-manno-Heptose 1,7-bisphosphate + H2O <=> D-glycero-beta-D-manno-Heptose 1-phosphate + Orthophosphate (R05647, EC 3.1.3.82). Catalysed by D-glycero-D-manno-heptose 1,7-bisphosphate phosphatase: GM18_2365.
D-glycero-beta-D-manno-Heptose 1-phosphate => ADP-D-glycero-beta-D-manno-heptose. ATP + D-glycero-beta-D-manno-Heptose 1-phosphate <=> Diphosphate + ADP-D-glycero-beta-D-manno-heptose (R05644, EC 2.7.7.70). Catalysed by D-beta-D-heptose 7-phosphate kinase / D-beta-D-heptose 1-phosphate adenosyltransferase: GM18_0753.
Sedoheptulose 7-phosphate <=> D-glycero-alpha-D-manno-Heptose 7-phosphate (R09769, EC 5.3.1.28). Catalysed by D-sedoheptulose 7-phosphate isomerase: GM18_2366.
D-glycero-alpha-D-manno-Heptose 1,7-bisphosphate => D-glycero-alpha-D-manno-Heptose 1-phosphate. D-glycero-alpha-D-manno-Heptose 1,7-bisphosphate + H2O <=> D-glycero-alpha-D-manno-Heptose 1-phosphate + Orthophosphate (R09771, EC 3.1.3.83). Catalysed by D-glycero-D-manno-heptose 1,7-bisphosphate phosphatase: GM18_2365.
Octadecanoyl-[acyl-carrier protein] + H. pylori KDO2-lipid IVA <=> Stearoyl-KDO2-lipid IVA + Acyl-carrier protein (R12193, EC 2.3.1.-). Catalysed by Kdo2-lipid IVA lauroyltransferase/acyltransferase: GM18_0740, GM18_2717.
D-Arabinose 5-phosphate <=> D-Ribulose 5-phosphate (R01530, EC 5.3.1.13). Catalysed by arabinose-5-phosphate isomerase: GM18_1426.
3-Deoxy-D-manno-octulosonyl-lipid IV(A) + CMP-3-deoxy-D-manno-octulosonate <=> Di[3-deoxy-D-manno-octulosonyl]-lipid IV(A) + CMP (R06285, EC 2.4.99.13). Catalysed by 3-deoxy-D-manno-octulosonic-acid transferase: GM18_0741.

[Other genes on the map]
GM18_0743: lipopolysaccharide heptosyltransferase I [K02841; EC 2.4.99.23]
